# De Novo Triacylglycerol Biosynthesis TG(14:0/22:4(7Z,10Z,13Z,16Z)/16:0) (PW169237)

Organism: Rattus norvegicus
Category: Metabolic
Propagated by homology from PW017584

## Reactions among these elements
1. Dihydroxyacetone phosphate + NADH => Glycerol 3-phosphate + NAD; enzyme: Glycerol-3-phosphate dehydrogenase [NAD(+)], cytoplasmic
2. Tetradecanoyl-CoA  + Glycerol 3-phosphate => Coenzyme A + LysoPA(14:0/0:0); enzyme: Glycerol-3-phosphate acyltransferase (Gpat2), glycerol-3-phosphate acyltransferase
3. LysoPA(14:0/0:0) + Adrenoyl-CoA => Coenzyme A + PA(14:0/22:4(7Z,10Z,13Z,16Z)); enzyme: 1-Acyl-sn-glycerol-3-phosphate acyltransferase
4. PA(14:0/22:4(7Z,10Z,13Z,16Z)) + Water => DG(14:0/22:4(7Z,10Z,13Z,16Z)/0:0) + Phosphate; enzyme: Phosphatidate phosphatase

## Proteins
Glycerol-3-phosphate dehydrogenase [NAD(+)], cytoplasmic (Gpd1, Q5I0F4)

## Metabolites
Adrenoyl-CoA; Coenzyme A; DG(14:0/22:4(7Z,10Z,13Z,16Z)/0:0); Dihydroxyacetone phosphate; Glycerol 3-phosphate; Hydrogen Ion; LysoPA(14:0/0:0); NAD; NADH; PA(14:0/22:4(7Z,10Z,13Z,16Z)); Phosphate; Tetradecanoyl-CoA ; TG(14:0/22:4(7Z,10Z,13Z,16Z)/16:0); Water

## Description
A triglyceride (TG, triacylglycerol, TAG, or triacylglyceride) is an ester derived from glycerol and three fatty acids. Triglycerides are the main constituents of body fat in humans and other animals, as well as vegetable fat. They are also present in the blood to enable the bidirectional transference of adipose fat and blood glucose from the liver, and are a major component of human skin oils. (Wikipedia) De novo biosynthesis of triglycerides is also known as the phosphatidic acid pathway, and it is mainly associated with the liver and adipose tissue. All membrane-localized enzymes are coloured dark green in the image. First, dihydroxyacetone phosphate (or glycerone phosphate) from glycolysis is used by the cytosolic enzyme glycerol-3-phosphate dehydrogenase [NAD(+)] to synthesize sn-glycerol 3-phosphate. Second, the mitochondrial outer membrane enzyme glycerol-3-phosphate acyltransferase esterifies an acyl-group to the sn-1 position of sn-glycerol 3-phosphate to form 1-acyl-sn-glycerol 3-phosphate (lysophosphatidic acid or LPA). The next three steps are localized to the endoplasmic reticulum membrane. The enzyme 1-acyl-sn-glycerol-3-phosphate acyltransferase converts LPA into phosphatidic acid (1,2-diacyl-sn-glycerol 3-phosphate) by esterifying an acyl-group to the sn-2 position of the glycerol backbone. Next, magnesium-dependent phosphatidate phosphatase catalyzes the conversion of phosphatidic acid into diacylglycerol. Last, the enzyme diacylglycerol O-acyltransferase synthesizes triacylglycerol from diacylglycerol and a fatty acyl-CoA.